Cardiolipin Biosynthesis CL(18:0/20:2(11Z,14Z)/22:5(7Z,10Z,13Z,16Z,19Z)/20:2(11Z,14Z)) (SMP0651063)

Organism: Rattus norvegicus
Category: Metabolite Pathway / Metabolic
Propagated by homology from S

Summary:
Cardiolipin (CL) is an important component of the inner mitochondrial membrane where it constitutes about 20% of the total lipid composition. It is essential for the optimal function of numerous enzymes that are involved in mitochondrial energy metabolism (Wikipedia). Cardiolipin biosynthesis occurs mainly in the mitochondria, but there also exists an alternative synthesis route for CDP-diacylglycerol that takes place in the endoplasmic reticulum. This second route may supplement this pathway. All membrane-localized enzymes are coloured dark green in the image. First, dihydroxyacetone phosphate (or glycerone phosphate) from glycolysis is used by the cytosolic enzyme glycerol-3-phosphate dehydrogenase [NAD(+)] to synthesize sn-glycerol 3-phosphate. Second, the mitochondrial outer membrane enzyme glycerol-3-phosphate acyltransferase esterifies an acyl-group to the sn-1 position of sn-glycerol 3-phosphate to form 1-acyl-sn-glycerol 3-phosphate (lysophosphatidic acid or LPA). Third, the enzyme 1-acyl-sn-glycerol-3-phosphate acyltransferase converts LPA into phosphatidic acid (PA or 1,2-diacyl-sn-glycerol 3-phosphate) by esterifying an acyl-group to the sn-2 position of the glycerol backbone. PA is then transferred to the inner mitochondrial membrane to continue cardiolipin synthesis. Fourth, magnesium-dependent phosphatidate cytidylyltransferase catalyzes the conversion of PA into CDP-diacylglycerol. Fifth, CDP-diacylglycerol--glycerol-3-phosphate 3-phosphatidyltransferase synthesizes phosphatidylglycerophosphate (PGP). Sixth, phosphatidylglycerophosphatase and protein-tyrosine phosphatase dephosphorylates PGP to form phosphatidylglycerol (PG). Last, cardiolipin synthase catalyzes the synthesis of cardiolipin by transferring a phosphatidyl group from a second CDP-diacylglycerol to PG. It requires a divalent metal cation cofactor.

References:
PMID 15057822, PMID 22673903, PMID 15489334, PMID 15632090